AGORA2 Staphylococcus epidermidis NIHLM057, a genome-scale metabolic model of Staphylococcus epidermidis NIHLM057: subsystems with one or two reactions

Benzoate degradation
1. 4-oxalocrotonate tautomerase (2HMCOXT), EC 5.3.2.6
   2-Hydroxymuconate <=> 4-Oxalocrotonate  (cytosol)
   Genes: HMPREF9989_RS10425
2. 4-carboxymuconolactone decarboxylase (CMLDC), EC 4.1.1.44
   2-Carboxy-2,5-dihydro-5-oxofuran-2-acetate + H+ => 5-Oxo-4,5-dihydrofuran-2-acetate + CO2  (cytosol)
   Genes: WP_002497037.1

Zeatin biosynthesis
1. 2-Isopentenyl-diphosphate:ATP delta2-isopentenyltransferase (2IPDPIPT)
   ATP + Dimethylallyl diphosphate + H+ <=> Isopentenyladenosine-5-triphosphate + Diphosphate  (cytosol)
   Genes: HMPREF9989_RS11675 or WP_002475379.1
2. 2-Isopentenyl-diphosphate:ADP delta2-isopentenyltransferase (IPDPIPT)
   ADP + Dimethylallyl diphosphate + H+ <=> Isopnetenyladenosine-5-diphosphate + Diphosphate  (cytosol)
   Genes: WP_002475379.1 or HMPREF9989_RS11675

D-Arginine and D-ornithine metabolism
1. D-Arginine:2-oxoglutarate aminotransferase (2OGAT)
   2-Oxocarboxylate + D-arginine <=> 5-Guanidino-2-oxopentanoate + D-Amino acid + H+  (cytosol)
   Genes: WP_002474955.1
2. D-Ornithine:2-oxoglutarate aminotransferase (OGAT)
   2-Oxocarboxylate + D-ornithinium(1+) <=> 5-amino-2-oxopentanoic acid + D-Amino acid + H+  (cytosol)
   Genes: WP_002474955.1

Toluene degradation
1. (3S)-3-Hydroxyacyl-CoA:NAD+ oxidoreductase (3HACOAOR)
   (Hydroxymethylphenyl)succinyl-CoA + NAD+ <=> Benzoylsuccinyl-CoA + H+ + NADH  (cytosol)
   Genes: HMPREF9989_RS05240 or WP_002496255.1 or HMPREF9989_RS01730
2. 4-Carboxymethyl-4-methylbut-2-en-1,4-olide methylmutase (CMMBMM)
   4-Methylmuconolactone <=> 3-Methylmuconolactone  (cytosol)
   Genes: WP_002457464.1

Aminobenzoate degradation
1. 4-Nitrophenyl phosphate phosphohydrolase (4NTPPH2), EC 3.1.3.1, 3.1.3.2, 3.1.3.41
   4-nitrophenyl phosphate(2-) + H2O => H+ + phosphate + 4-Hydroxynitrobenzene, p-Nitrophenol  (cytosol)
   Genes: WP_002447122.1 or HMPREF9989_RS05995 or WP_002496676.1
2. Acylamide aminohydrolase (BZAMAH), EC 3.5.1.4
   Benzamide + H2O => benzoate + Ammonium  (cytosol)
   Genes: HMPREF9989_RS11890

Methane metabolism
1. D-arabino-3-Hexulose 6-phosphate formaldehyde-lyase (AB6P3HXLL), EC 4.1.2.43
   formaldehyde + D-ribulose 5-phosphate(2-) <=> D-arabino-6-Phospho-hex-3-ulose  (cytosol)
   Genes: HMPREF9989_RS09080
2. 6-phospho-3-hexuloisomerase (6P3HXI), EC 5.3.1.27
   D-arabino-6-Phospho-hex-3-ulose <=> D-Fructose 6-phosphate  (cytosol)
   Genes: HMPREF9989_RS09075

Plant polysaccharide degradation
1. UDP-apiose:apigenin 7-O-beta-D-glucoside 2-O-beta-D-apiofuranosyltransferase (ABGAFT)
   Apigenin 7-O-beta-D-glucoside + UDP-apiose <=> Apigenin 7-O-[beta-D-apiosyl-(1->2)-beta-D-glucoside] + H+ + UDP  (cytosol)
   Genes: HMPREF9989_RS06555
2. sucrose hydrolyzing enzyme (SUCR), EC 3.2.1.26
   H2O + Sucrose => D-Fructose + D-glucose  (cytosol)
   Genes: WP_002496865.1

N-glycan degradation
1. CMP-N-acetylneuraminate:alpha-N-acetylneuraminyl-2,3-beta-D-galactoside alpha-2,8-N-acetylneuraminyltransferase (ANANBGANANT)
   CMP-N-acetyl-beta-neuraminate(2-) + alpha-N-acetylneuraminosyl-(2->3)-beta-D-galactosyl-(1->4)-beta-D-glucosylceramide(1-) <=> CMP + GD3 + H+  (cytosol)
   Genes: HMPREF9989_RS07955
2. CMP-N-acetylneuraminate:alpha-N-acetylneuraminyl-2,3-beta-D-galactoside alpha-2,8-N-acetylneuraminyltransferase (ANANGAANT)
   alpha-N-Acetylneuraminyl-2,3-beta-D-galactosyl-R + CMP-N-acetyl-beta-neuraminate(2-) <=> alpha-N-Acetylneuraminyl-2,8-alpha-N-acetylneuraminyl-2,3-beta-D- galactosyl-R + CMP + H+  (cytosol)
   Genes: HMPREF9989_RS07955

Indole alkaloid biosynthesis
1. 17-O-acetylnorajmaline:NADP+ oxidoreductase (ANOR)
   17-O-Acetylnorajmaline + NADP+ <=> 1,2-Dihydrovomilenine + 2 H+ + NADPH  (cytosol)
   Genes: WP_001830641.1

Atrazine degradation
1. biuret amidohydrolase (BUAMDH)
   Biuret + H2O <=> Allophanate + Ammonium  (cytosol)
   Genes: WP_002457448.1 or HMPREF9989_RS04260 or HMPREF9989_RS03770
2. Biuret amidohydrolase (BURTADH)
   Biuret + H2O + H+ <=> CO2 + Ammonium + Urea  (cytosol)
   Genes: WP_002457448.1 or HMPREF9989_RS04260 or HMPREF9989_RS03770

C5-branched dibasic acid metabolism
1. (3S)-citryl-CoA oxaloacetate-lyase (acetyl-CoA-forming) (CCOAOAAL)
   (3S)-Citryl-CoA <=> Acetyl-CoA + H+ + Oxaloacetate  (cytosol)
   Genes: HMPREF9989_RS00670 or WP_002496154.1
2. methyloxaloacetate carboxy-lyase (2-oxobutanoate-forming) (MOACL)
   2-Oxobutanoate + CO2 <=> H+ + Methyloxaloacetate  (cytosol)
   Genes: HMPREF9989_RS08975 or WP_002490253.1

Oxidative phosphorylation
1. Cytochrome Cbb3 oxidase (Ubiquinol) (CCOuq), EC 1.10.3.10
   4 H+ [cytosol] + 0.5 O2 [cytosol] + Ubiquinol-8 [cytosol] => H2O [cytosol] + 4 H+ [extracellular space] + Ubiquinone-8 [cytosol]
   Genes: 979205.3.850_12.peg or 979205.3.851_11.peg or 979205.3.852_9.peg or 979205.3.853_10.peg
2. Inorganic Diphosphatase (PPA), EC 3.6.1.1
   H2O + Diphosphate => H+ + 2 phosphate  (cytosol)
   Genes: HMPREF9989_RS10160 or WP_002458565.1

Steroid metabolism
1. 3alpha,7alpha,24-trihydroxy-5beta-cholestanoyl-CoA oxidoreductase (NAD) (CE5166OR)
   25(S)-trihydroxycoprostanoyl-CoA + NAD+ <=> 3a,7a-Dihydroxy-5b-24-oxocholestanoyl-CoA + H+ + NADH  (cytosol)
   Genes: WP_002496255.1 or HMPREF9989_RS01730 or HMPREF9989_RS05240

Nicotine degradation
1. 2,3-Dimethylmalate pyruvate-lyase (DMMPL)
   2,3-Dimethylmalate <=> Propionate + Pyruvate  (cytosol)
   Genes: menB

tRNA Charging
1. glutamyl-tRNA reductase (GLUTRR), EC 1.2.1.70
   L-Glutamyl-tRNA(Glu) + H+ + NADPH => L-Glutamate 1-semialdehyde + NADP+ + tRNA (Glu)  (cytosol)
   Genes: WP_002457801.1 or HMPREF9989_RS06680
2. Glutamyl-tRNA synthetase (GLUTRS), EC 6.1.1.17
   ATP + L-glutamate + tRNA (Glu) => AMP + L-Glutamyl-tRNA(Glu) + Diphosphate  (cytosol)
   Genes: HMPREF9989_RS09325

Geraniol degradation
1. geranial:NAD+ oxidoreductase (GRNLOR)
   H2O + NAD+ + trans-Citral <=> Geranic acid + 2 H+ + NADH  (cytosol)
   Genes: WP_002457472.1 or HMPREF9989_RS07390
2. 3-hydroxy-5-methylhex-4-enoyl-CoA:NAD+ oxidoreductase (HMHOR)
   3-Hydroxy-5-methylhex-4-enoyl-CoA + NAD+ <=> 5-Methyl-3-oxo-4-hexenoyl-CoA + H+ + NADH  (cytosol)
   Genes: HMPREF9989_RS01730 or WP_002496255.1 or HMPREF9989_RS05240

Arachidonic acid metabolism
1. Glutathione Peroxidase (HMR_0960), EC 1.11.1.9
   5(S)-HPETE(1-) + 2 Reduced glutathione => 5(S)-HETE + Oxidized glutathione + H2O  (cytosol)
   Genes: WP_002446329.1 or WP_002496688.1

Bile acid synthesis
1. 24-Hydroxycholesterol 7Alpha-Hydroxylase (HMR_1737), EC 1.14.13.99
   H+ + NADPH + O2 + (24S)-24-hydroxycholesterol => H2O + NADP+ + (24S)-7alpha,24-dihydroxycholesterol  (cytosol)
   Genes: HMPREF9989_RS09165
2. Alcohol Dehydrogenase Bile Acid Biosynthesis (r0739)
   NAD+ + 5beta-cholestane-3alpha,7alpha,26-triol <=> H+ + NADH + 3alpha,7alpha-dihydroxy-5beta-cholestan-26-al  (cytosol)
   Genes: WP_002474903.1 or WP_002458223.1 or HMPREF9989_RS10650 or HMPREF9989_RS00600

Biosynthesis of siderophore group nonribosomal peptides
1. isochorismatase (ICHORT), EC 3.3.2.1
   H2O + Isochorismate => 2,3-Dihydro-2,3-dihydroxybenzoate + Pyruvate  (cytosol)
   Genes: WP_002447473.1

Lipopolysaccharide biosynthesis
1. 3-deoxy-manno-octulosonate cytidylyltransferase (KDOCT2), EC 2.7.7.38
   CTP + 3-Deoxy-D-manno-2-octulosonate => CMP-3-deoxy-D-manno-octulosonate + Diphosphate  (cytosol)
   Genes: EQW00_RS07940 or HMPREF9989_RS01500

Taurine and hypotaurine metabolism
1. 3-Sulfoalanine Carboxy-Lyase (LCYSTCBOXL), EC 4.1.1.15, 4.1.1.29
   L-cysteate(1-) + H+ => CO2 + Taurine  (cytosol)
   Genes: HMPREF9989_RS11510
2. L-arginine:taurine amidinotransferase (TAUAT)
   L-arginine + Taurine <=> Ornithine + Taurocyamine  (cytosol)
   Genes: HMPREF9989_RS07165 or WP_002496805.1

Histone phosphorylation
1. [Protein]-L-serine epimerase (LSERE)
   Protein serine <=> [Protein]-D-serine  (cytosol)
   Genes: HMPREF9989_RS04005 or WP_002496478.1
2. ATP:protein-L-histidine N(pi)-phosphotransferase (PHPT)
   ATP + Protein histidine => ADP + H+ + Protein N-pros-phosphohistidine  (cytosol)
   Genes: HMPREF9989_RS06870 or WP_002496778.1

Limonene and pinene degradation
1. cis-2-Methyl-5-isopropylhexa-2,5-dienal dehydrogenase (MIPHDDH)
   cis-2-Methyl-5-isopropylhexa-2,5-dienal + H2O + NAD+ <=> cis-2-Methyl-5-isopropylhexa-2,5-dienoic acid + 2 H+ + NADH  (cytosol)
   Genes: HMPREF9989_RS07390 or WP_002457472.1
2. trans-2-Methyl-5-isopropylhexa-2,5-dienal dehydrogenase (TMIPHDH)
   H2O + NAD+ + trans-2-Methyl-5-isopropylhexa-2,5-dienal <=> 2 H+ + NADH + trans-2-Methyl-5-isopropylhexa-2,5-dienoic acid  (cytosol)
   Genes: HMPREF9989_RS07390 or WP_002457472.1

Nitrogen metabolism
1. nitric oxide dioxygenase (NODOx), EC 1.14.12.17
   NADH + 2 Nitric oxide + 2 O2 => H+ + NAD+ + 2 Nitrate  (cytosol)
   Genes: 979205.3.584_87.peg
2. nitric oxide dioxygenase (NODOy), EC 1.14.12.17
   NADPH + 2 Nitric oxide + 2 O2 => H+ + NADP+ + 2 Nitrate  (cytosol)
   Genes: 979205.3.584_87.peg

Cyanoamino acid metabolism
1. (Z)-phenylacetaldehyde-oxime hydro-lyase (PACALDOHL)
   (Z)-Phenylacetaldehyde oxime <=> Benzyl cyanide + H2O  (cytosol)
   Genes: HMPREF9989_RS09445 or WP_002458398.1 or WP_002496971.1 or WP_002496828.1

Lipoate metabolism
1. RE1944 (RE1944C), EC 2.3.1.65
   ATP + Lipoate <=> lipoyl-AMP(1-) + Diphosphate  (cytosol)
   Genes: HMPREF9989_RS04560

Isoquinoline alkaloid biosynthesis
1. (R)-reticuline:NADP+ oxidoreductase (RTCLNOR)
   1,2-Dehydroreticulinium + NADPH <=> NADP+ + (R)-Reticuline  (cytosol)
   Genes: WP_002496619.1
2. S-Adenosyl-L-methionine:unsaturated-phospholipid methyltransferase (SALMMT)
   S-Adenosyl-L-methionine + Phospholipid olefinic fatty acid <=> S-Adenosyl-L-homocysteine + H+ + Phospholipid methylene fatty acid  (cytosol)
   Genes: WP_002457688.1 or HMPREF9989_RS07755

Others
1. triphosphoribosyl-dephospho-CoA synthase (TPRDPCOAS)
   ATP + Dephospho-CoA + H+ <=> Adenine + 2-(5-triphosphoribosyl)-3-dephospho-CoA  (cytosol)
   Genes: WP_002458713.1 or HMPREF9989_RS03855 or HMPREF9989_RS09620
2. Peptide-methionine thioredoxin-disulfide S-oxidoreductase (TRDOXOX)
   H2O + Peptide-L-methionine + Oxidized thioredoxin <=> Peptide-L-methionine (R)-S-oxide + Reduced thioredoxin  (cytosol)
   Genes: HMPREF9989_RS07555